# Phenylalanine, tyrosine and tryptophan biosynthesis - Acidovorax sp. RAC01
KEGG pathway acra00400
Organism: Acidovorax sp. RAC01 (Prokaryotes > Bacteria > Betaproteobacteria > Acidovorax)
Projected from a reference pathway through KEGG orthologs, so not all of it need apply to this organism.
Class: Metabolism > Amino acid metabolism

Shikimate pathway, phosphoenolpyruvate + erythrose-4P => chorismate (module M00022, complete in this genome):
1) Phosphoenolpyruvate + D-Erythrose 4-phosphate => 2-Dehydro-3-deoxy-D-arabino-heptonate 7-phosphate. Phosphoenolpyruvate + D-Erythrose 4-phosphate + H2O <=> 2-Dehydro-3-deoxy-D-arabino-heptonate 7-phosphate + Orthophosphate (R01826, EC 2.5.1.54). Catalysed by 3-deoxy-7-phosphoheptulonate synthase: BSY15_1488, BSY15_2259.
2) 2-Dehydro-3-deoxy-D-arabino-heptonate 7-phosphate => 3-Dehydroquinate. 2-Dehydro-3-deoxy-D-arabino-heptonate 7-phosphate <=> 3-Dehydroquinate + Orthophosphate (R03083, EC 4.2.3.4). Catalysed by 3-dehydroquinate synthase: aroB (BSY15_758).
3) 3-Dehydroquinate <=> 3-Dehydroshikimate. 3-Dehydroquinate <=> 3-Dehydroshikimate + H2O (R03084, EC 4.2.1.10). Catalysed by 3-dehydroquinate dehydratase II: aroQ (BSY15_186).
4) 3-Dehydroshikimate <=> Shikimate. Shikimate + NADP+ <=> 3-Dehydroshikimate + NADPH + H+ (R02413, EC 1.1.1.25). Catalysed by shikimate dehydrogenase: aroE (BSY15_2250).
5) Shikimate => Shikimate 3-phosphate. ATP + Shikimate <=> ADP + Shikimate 3-phosphate (R02412, EC 2.7.1.71). Catalysed by shikimate kinase: BSY15_1635.
6) Shikimate 3-phosphate <=> 5-O-(1-Carboxyvinyl)-3-phosphoshikimate. Phosphoenolpyruvate + Shikimate 3-phosphate <=> Orthophosphate + 5-O-(1-Carboxyvinyl)-3-phosphoshikimate (R03460, EC 2.5.1.19). Catalysed by 3-phosphoshikimate 1-carboxyvinyltransferase: aroA (BSY15_3152).
7) 5-O-(1-Carboxyvinyl)-3-phosphoshikimate => Chorismate. 5-O-(1-Carboxyvinyl)-3-phosphoshikimate <=> Chorismate + Orthophosphate (R01714, EC 4.2.3.5). Catalysed by chorismate synthase: aroC (BSY15_2868).

Tryptophan biosynthesis, chorismate => tryptophan (module M00023, complete in this genome):
1) Chorismate => Anthranilate. Chorismate + Ammonia <=> Anthranilate + Pyruvate + H2O (R00985, EC 4.1.3.27). Catalysed by anthranilate synthase component I: trpE (BSY15_1074); anthranilate synthase component II: BSY15_1072. Alternatively: Chorismate + L-Glutamine <=> Anthranilate + Pyruvate + L-Glutamate (R00986, EC 4.1.3.27). Catalysed by anthranilate synthase component I: trpE; anthranilate synthase component II: BSY15_1072.
2) Anthranilate <=> N-(5-Phospho-D-ribosyl)anthranilate. N-(5-Phospho-D-ribosyl)anthranilate + Diphosphate <=> Anthranilate + 5-Phospho-alpha-D-ribose 1-diphosphate (R01073, EC 2.4.2.18). Catalysed by anthranilate phosphoribosyltransferase: trpD (BSY15_1070).
3) N-(5-Phospho-D-ribosyl)anthranilate <=> 1-(2-Carboxyphenylamino)-1-deoxy-D-ribulose 5-phosphate (R03509, EC 5.3.1.24). Catalysed by phosphoribosylanthranilate isomerase: BSY15_2629.
4) 1-(2-Carboxyphenylamino)-1-deoxy-D-ribulose 5-phosphate <=> Indoleglycerol phosphate. 1-(2-Carboxyphenylamino)-1-deoxy-D-ribulose 5-phosphate <=> Indoleglycerol phosphate + CO2 + H2O (R03508, EC 4.1.1.48). Catalysed by indole-3-glycerol phosphate synthase: BSY15_1068.
5) Indoleglycerol phosphate <=> L-Tryptophan. L-Serine + Indoleglycerol phosphate <=> L-Tryptophan + D-Glyceraldehyde 3-phosphate + H2O (R02722, EC 4.2.1.20). Catalysed by tryptophan synthase alpha chain: trpA (BSY15_2627); tryptophan synthase beta chain: trpB (BSY15_2628).

Phenylalanine biosynthesis, chorismate => phenylpyruvate => phenylalanine (module M00024, complete in this genome):
1) Chorismate <=> Prephenate (R01715, EC 5.4.99.5). Catalysed by chorismate mutase / prephenate dehydratase: pheA (BSY15_3154).
2) Prephenate => Phenylpyruvate. Prephenate <=> Phenylpyruvate + H2O + CO2 (R01373, EC 4.2.1.51). Catalysed by chorismate mutase / prephenate dehydratase: pheA.
3) Phenylpyruvate <=> L-Phenylalanine. L-Phenylalanine + 2-Oxoglutarate <=> Phenylpyruvate + L-Glutamate (R00694, EC 2.6.1.57, 2.6.1.9). Catalysed by histidinol-phosphate aminotransferase: BSY15_10, hisC (BSY15_735); aromatic-amino-acid transaminase: BSY15_3662.

Tyrosine biosynthesis, chorismate => HPP => tyrosine (module M00025, complete in this genome):
1) Chorismate <=> Prephenate. Reaction R01715 (pheA), as in step 1 of module M00024.
2) Prephenate <=> 3-(4-Hydroxyphenyl)pyruvate. Prephenate + NAD+ <=> 3-(4-Hydroxyphenyl)pyruvate + CO2 + NADH + H+ (R01728, EC 1.3.1.12). Catalysed by prephenate dehydrogenase: BSY15_3153.
3) 3-(4-Hydroxyphenyl)pyruvate <=> L-Tyrosine. L-Tyrosine + 2-Oxoglutarate <=> 3-(4-Hydroxyphenyl)pyruvate + L-Glutamate (R00734, EC 2.6.1.57, 2.6.1.9). Catalysed by histidinol-phosphate aminotransferase: BSY15_10, hisC; aromatic-amino-acid transaminase: BSY15_3662.

Further reactions:
* Prephenate => L-Arogenate. Oxaloacetate + L-Arogenate <=> L-Aspartate + Prephenate (R01731, EC 2.6.1.57). Catalysed by aromatic-amino-acid transaminase: BSY15_3662.
* L-Arogenate => L-Phenylalanine. L-Arogenate <=> L-Phenylalanine + H2O + CO2 (R00691, EC 4.2.1.51). Catalysed by chorismate mutase / prephenate dehydratase: pheA.
* Indoleglycerol phosphate <=> Indole. Indoleglycerol phosphate <=> Indole + D-Glyceraldehyde 3-phosphate (R02340, EC 4.2.1.20). Catalysed by tryptophan synthase alpha chain: trpA; tryptophan synthase beta chain: trpB.
* Indole => L-Tryptophan. L-Serine + Indole <=> L-Tryptophan + H2O (R00674, EC 4.2.1.20). Catalysed by tryptophan synthase alpha chain: trpA; tryptophan synthase beta chain: trpB.
* L-Phenylalanine => L-Tyrosine. Tetrahydrobiopterin + L-Phenylalanine + Oxygen <=> Dihydrobiopterin + L-Tyrosine + H2O (R01795, EC 1.14.16.1). Catalysed by phenylalanine-4-hydroxylase: phhA (BSY15_2010).

Compounds on the reference map, across all species:
Phosphoenolpyruvate; L-Tryptophan; L-Phenylalanine; L-Tyrosine; Anthranilate; 5-Phospho-alpha-D-ribose 1-diphosphate; Phenylpyruvate; 3,4-Dihydroxybenzoate; Chorismate; Prephenate; D-Erythrose 4-phosphate; Quinate; D-Fructose 1,6-bisphosphate; L-Aspartate 4-semialdehyde; Indole; Shikimate; 3-Hydroxybenzoate; L-Arogenate; 3-Dehydroquinate; D-Fructose 1-phosphate; 3-(4-Hydroxyphenyl)pyruvate; 5-O-(1-Carboxyvinyl)-3-phosphoshikimate; 1-(2-Carboxyphenylamino)-1-deoxy-D-ribulose 5-phosphate; 3-Dehydroshikimate; Shikimate 3-phosphate; Indoleglycerol phosphate; N-(5-Phospho-D-ribosyl)anthranilate; 2-Dehydro-3-deoxy-D-arabino-heptonate 7-phosphate; 6-Deoxy-5-ketofructose 1-phosphate; 2-Amino-3,7-dideoxy-D-threo-hept-6-ulosonic acid; L-Homophenylalanine; 2-Oxo-4-phenylbutyric acid; 2-Benzylmalic acid; 3-Benzylmalic acid; (4R,5R)-4,5-Dihydroxycyclohexa-1(6),2-diene-1-carboxylate

Modules complete in this genome:
* Shikimate pathway, phosphoenolpyruvate + erythrose-4P => chorismate (M00022)
* Tryptophan biosynthesis, chorismate => tryptophan (M00023)
* Phenylalanine biosynthesis, chorismate => phenylpyruvate => phenylalanine (M00024)
* Tyrosine biosynthesis, chorismate => HPP => tyrosine (M00025)

Related pathways:
* Glycolysis / Gluconeogenesis; Pentose phosphate pathway; Ubiquinone and other terpenoid-quinone biosynthesis; Tyrosine metabolism; Phenylalanine metabolism; Benzoate degradation; Tryptophan metabolism; Folate biosynthesis
